Sulfur cycle - Burkholderia gladioli BSR3
KEGG pathway bgd01320
Organism: Burkholderia gladioli BSR3 (Prokaryotes > Bacteria > Betaproteobacteria > Burkholderia)
Genes are placed on KEGG's reference pathway by orthology. The organism may not use every step.
Only part of this genome's gene assignments is listed here.
Class: Pathway map

Sulfur is one of the six most common chemical elements CHNOPS that constitute living organisms. This map shows a biogeochemical cycle of sulfur compounds and how different microorganisms are responsible for chemical transformations under different environments including atmospheric, hydrospheric and lithospheric environments. Details of chemical reactions and responsible enzymes are shown in map00920 for Sulfur metabolism. Here chemical transformations are represented by KEGG modules, including sulfur reduction from elemental sulfur to hydrogen sulfide by sulfur-reducing bacteria and archaea, sulfide oxidation from hydrogen sulfide to elemental sulfur by sulfur-oxidizing phototrophs, sulfur oxidataion from thiosulfate to sulfate by sulfur-oxidizing chemotrophs, dissimilatory sulfate reduction by sulfate-reducing bacteria and archaea, and assimilatory sulfate reduction by both prokaryotes and eukaryotes excluding animals.

## Assimilatory sulfate reduction, sulfate => H2S (module M00176, complete in this genome)
1. Sulfate => Adenylyl sulfate. ATP + Sulfate <=> Diphosphate + Adenylyl sulfate (R00529, EC 2.7.7.4). Catalysed by sulfate adenylyltransferase subunit 1: bgla_1g31650; sulfate adenylyltransferase subunit 2: bgla_1g31660.
2. Adenylyl sulfate => 3'-Phosphoadenylyl sulfate. ATP + Adenylyl sulfate <=> ADP + 3'-Phosphoadenylyl sulfate (R00509, EC 2.7.1.25). Catalysed by adenylylsulfate kinase: bgla_2g11990.
3. 3'-Phosphoadenylyl sulfate => Sulfite. Thioredoxin + 3'-Phosphoadenylyl sulfate <=> Thioredoxin disulfide + Sulfite + Adenosine 3',5'-bisphosphate (R02021, EC 1.8.4.8). Catalysed by phosphoadenosine phosphosulfate reductase: bgla_1g31670.
4. Sulfite => Hydrogen sulfide. Hydrogen sulfide + 3 NADP+ + 3 H2O <=> Sulfite + 3 NADPH + 3 H+ (R00858, EC 1.8.1.2). Catalysed by sulfite reductase (NADPH) flavoprotein alpha-component: bgla_2g16770; sulfite reductase (NADPH) hemoprotein beta-component: bgla_1g31690, bgla_2g04510.

## Further reactions
  Thiosulfate => Sulfate. Thiosulfate + 5 H2O + 8 Ferricytochrome c <=> 2 Sulfate + 8 Ferrocytochrome c + 10 H+ (R10151). Catalysed by sulfane dehydrogenase subunit SoxC: bgla_2g16260; S-disulfanyl-L-cysteine oxidoreductase SoxD: bgla_2g16270.

## Modules complete in this genome
  Assimilatory sulfate reduction, sulfate => H2S (M00176)
